One subsystem of Lactobacillus spicheri strain LP38 (Tjmoutinho/Lactobacillus), a genome-scale metabolic model of Levilactobacillus spicheri: 17 reactions and 20 genes.
The model file names no subsystems; reactions are grouped by the subsystem or pathway that their identifiers have in BiGG, VMH, KEGG or MetaCyc, so a group may be only a fragment of its pathway.

1. beta-D-Glucose:NAD+ 1-oxoreductase, EC 1.1.1.118, 1.1.1.47
   NAD + beta-D-Glucose <-> NADH + H+ + Gluconolactone  (cytosol)
   Genes: 216463_._3_._peg_._922 or 216463_._3_._peg_._922

2. beta-D-Glucose:NADP+ 1-oxoreductase, EC 1.1.1.119, 1.1.1.47
   NADP + beta-D-Glucose <-> NADPH + H+ + Gluconolactone  (cytosol)
   Genes: 216463_._3_._peg_._922 or 216463_._3_._peg_._922

3. ATP:D-ribose 5-phosphotransferase, EC 2.7.1.15
   ATP + D-Ribose <-> ADP + H+ + ribose-5-phosphate  (cytosol)
   Genes: 216463_._3_._peg_._1314

4. ATP:D-ribose-5-phosphate diphosphotransferase, EC 2.7.6.1
   ATP + ribose-5-phosphate <-> AMP + H+ + PRPP  (cytosol)
   Genes: 216463_._3_._peg_._1325 or 216463_._3_._peg_._228

5. Sedoheptulose-7-phosphate:D-glyceraldehyde-3-phosphate glycolaldehyde transferase, EC 2.2.1.1
   Glyceraldehyde3-phosphate + Sedoheptulose7-phosphate <-> ribose-5-phosphate + D-Xylulose5-phosphate  (cytosol)
   Genes: 216463_._3_._peg_._1313

6. D-Ribose 1,5-phosphomutase, EC 5.4.2.2, 5.4.2.7
   Ribose 1-phosphate <-> ribose-5-phosphate  (cytosol)
   Genes: (216463_._3_._peg_._2074 or 216463_._3_._peg_._2081) or 216463_._3_._peg_._1374

7. D-Ribulose-5-phosphate 3-epimerase, EC 5.1.3.1
   D-Ribulose5-phosphate <-> D-Xylulose5-phosphate  (cytosol)
   Genes: 216463_._3_._peg_._2459

8. D-Xylulose 5-phosphate D-glyceraldehyde-3-phosphate-lyase (adding phosphate; acetyl-phosphate-forming), EC 4.1.2.22, 4.1.2.9
   Phosphate + D-Xylulose5-phosphate -> H2O + Glyceraldehyde3-phosphate + Acetylphosphate  (cytosol)
   Genes: 216463_._3_._peg_._1775 or 216463_._3_._peg_._1899

9. sedoheptulose-7-phosphate:D-glyceraldehyde-3-phosphate glyceronetransferase, EC 2.2.1.2
   Glyceraldehyde3-phosphate + Sedoheptulose7-phosphate <-> D-fructose-6-phosphate + D-Erythrose4-phosphate  (cytosol)
   Genes: 216463_._3_._peg_._1157

10. 2-deoxy-D-ribose-5-phosphate acetaldehyde-lyase (D-glyceraldehyde-3-phosphate-forming), EC 4.1.2.4
   deoxyribose-5-phosphate <-> Acetaldehyde + Glyceraldehyde3-phosphate  (cytosol)
   Genes: 216463_._3_._peg_._2080

11. ATP:2-dehydro-3-deoxy-D-gluconate 6-phosphotransferase, EC 2.7.1.178, 2.7.1.45
   ATP + 2-keto-3-deoxygluconate <-> ADP + H+ + 2-Keto-3-deoxy-6-phosphogluconate  (cytosol)
   Genes: 216463_._3_._peg_._1024 or 216463_._3_._peg_._2037

12. 2-Deoxy-D-ribose 1-phosphate 1,5-phosphomutase, EC 5.4.2.7
   deoxyribose-1-phosphate <-> deoxyribose-5-phosphate  (cytosol)
   Genes: 216463_._3_._peg_._2074 or 216463_._3_._peg_._2081

13. Deoxyribokinase, EC 2.7.1.15
   ADP + H+ + deoxyribose-5-phosphate <-> ATP + Thyminose  (cytosol)
   Genes: 216463_._3_._peg_._1314

14. ATP:D-Gluconate 6-phosphotransferase, EC 2.7.1.12
   ATP + GLCN <-> ADP + H+ + 6-Phospho-D-gluconate  (cytosol)
   Genes: 216463_._3_._peg_._1849 or 216463_._3_._peg_._1849

15. 6-Phospho-D-gluconate:NADP+ 2-oxidoreductase (decarboxylating), EC 1.1.1.351, 1.1.1.44
   NADP + 6-Phospho-D-gluconate -> NADPH + CO2 + D-Ribulose5-phosphate  (cytosol)
   Genes: 216463_._3_._peg_._1260 or 216463_._3_._peg_._2647

16. beta-D-Glucose-6-phosphate:NADP+ 1-oxoreductase, EC 1.1.1.49
   NADP + beta-D-Glucose 6-phosphate <-> NADPH + H+ + 6-phospho-D-glucono-1-5-lactone  (cytosol)
   Genes: 216463_._3_._peg_._2650

17. 6-Phospho-D-glucono-1,5-lactone lactonohydrolase, EC 3.1.1.31
   H2O + 6-phospho-D-glucono-1-5-lactone -> H+ + 6-Phospho-D-gluconate  (cytosol)
   Genes: 216463_._3_._peg_._2109

Genes: 216463_._3_._peg_._922, 216463_._3_._peg_._1314, 216463_._3_._peg_._1024, 216463_._3_._peg_._2037, 216463_._3_._peg_._2459, 216463_._3_._peg_._2109, 216463_._3_._peg_._1157, 216463_._3_._peg_._2074, 216463_._3_._peg_._2081, 216463_._3_._peg_._2080, 216463_._3_._peg_._1325, 216463_._3_._peg_._228, 216463_._3_._peg_._1260, 216463_._3_._peg_._2647, 216463_._3_._peg_._1775, 216463_._3_._peg_._1899, 216463_._3_._peg_._1313, 216463_._3_._peg_._1849, 216463_._3_._peg_._2650, 216463_._3_._peg_._1374

Subsystem: Pentose phosphate pathway